draftMeliloti (diCenzo-GC/Tn-Core): Primary bile acid biosynthesis
Organism: an organism or community that the file does not name
7 reactions and 5 genes.
The model file names no subsystems; reactions are grouped by the subsystem or pathway that their identifiers have in BiGG, VMH, KEGG or MetaCyc, so a group may be only a fragment of its pathway.

reaction | equation | compartment | EC | gene rule | PMID
chenodeoxycholoyltaurine amidohydrolase | H2O + Taurochenodeoxycholate <-> Taurine + Chenodiol | cytosol | 3.5.1.24, 3.5.1.74 | smc01335 | -
Taurocholate amidohydrolase | H2O + Taurocholate <-> Taurine + Cholate | cytosol | 3.5.1.24 | smc01335 | -
choloyl-CoA hydrolase | H2O + Choloyl-CoA <-> 2 H+ + CoA + Cholate | cytosol | 3.1.2.27 | smb20752 | -
Glycocholate amidohydrolase | H2O + Glycocholate <-> Glycine + Cholate | cytosol | 3.5.1.24 | smc01335 | -
Glycochenodeoxycholate amidohydrolase | H2O + Glycochenodeoxycholate <-> Glycine + Chenodiol | cytosol | 3.5.1.24 | smc01335 | -
3alpha 7alpha 12alpha 24 tetrahydroxy 5beta cholestanoyl CoA NAD plus oxidoreductase | NAD + 3alpha,7alpha,12alpha,24-Tetrahydroxy-5beta-cholestanoyl-CoA <-> H+ + NADH + 3alpha,7alpha,12alpha-Trihydroxy-5beta-24-oxocholestanoyl-CoA | cytosol | 1.1.1.35 | sma1452 or smc02227 or smc01638 | -
3alpha 7alpha 24 trihydroxy 5beta cholestanoyl CoA NAD plus oxidoreductase | NAD + 3alpha,7alpha,24-Trihydroxy-5beta-cholestanoyl-CoA <-> H+ + NADH + 3alpha,7alpha-Dihydroxy-5beta-24-oxocholestanoyl-CoA | cytosol | 1.1.1.35 | smc01638 or sma1452 or smc02227 | -

Genes: smc01335, smb20752, sma1452, smc02227, smc01638